A KEGG organism pathway
Organism: Pedobacter mucosus (Prokaryotes > Bacteria > Bacteroidota > Pedobacter) (part 1 of 2)
Derived from the reference map by orthology, which does not show that the pathway is active here.

Reaction sequence 1
(1) beta-D-Glucose 6-phosphate <=> D-Glucono-1,5-lactone 6-phosphate. beta-D-Glucose 6-phosphate + NADP+ <=> D-Glucono-1,5-lactone 6-phosphate + NADPH + H+ (R02736, EC 1.1.1.363, 1.1.1.49). Catalysed by glucose-6-phosphate 1-dehydrogenase: zwf (LOK61_07125). Alternatively: beta-D-Glucose 6-phosphate + NAD+ <=> D-Glucono-1,5-lactone 6-phosphate + NADH + H+ (R10907, EC 1.1.1.363). Catalysed by glucose-6-phosphate 1-dehydrogenase: zwf.
(2) D-Glucono-1,5-lactone 6-phosphate <=> 6-Phospho-D-gluconate. D-Glucono-1,5-lactone 6-phosphate + H2O <=> 6-Phospho-D-gluconate (R02035, EC 3.1.1.31). Catalysed by 6-phosphogluconolactonase: pgl (LOK61_07130); 6-phosphogluconolactonase: LOK61_14275.
(3) 6-Phospho-D-gluconate <=> D-Ribulose 5-phosphate. 6-Phospho-D-gluconate + NADP+ <=> D-Ribulose 5-phosphate + CO2 + NADPH + H+ (R01528, EC 1.1.1.44). Catalysed by 6-phosphogluconate dehydrogenase: gndA (LOK61_07120). Alternatively: 6-Phospho-D-gluconate + NAD+ <=> D-Ribulose 5-phosphate + CO2 + NADH + H+ (R10221, EC 1.1.1.343). Catalysed by 6-phosphogluconate dehydrogenase: gndA.
(4) D-Ribulose 5-phosphate <=> D-Xylulose 5-phosphate (R01529, EC 5.1.3.1). Catalysed by ribulose-phosphate 3-epimerase: rpe (LOK61_07565).
(5) From the product of step 3: D-Ribulose 5-phosphate <=> D-Ribose 5-phosphate. D-Ribose 5-phosphate <=> D-Ribulose 5-phosphate (R01056, EC 5.3.1.6). Catalysed by ribose 5-phosphate isomerase A: rpiA (LOK61_13440); ribose 5-phosphate isomerase B: rpiB (LOK61_19400).
(6) D-Ribose 5-phosphate + D-Xylulose 5-phosphate <=> Sedoheptulose 7-phosphate + D-Glyceraldehyde 3-phosphate. Sedoheptulose 7-phosphate + D-Glyceraldehyde 3-phosphate <=> D-Ribose 5-phosphate + D-Xylulose 5-phosphate (R01641, EC 2.2.1.1). Catalysed by transketolase: LOK61_12205, LOK61_12210.
(7) Sedoheptulose 7-phosphate + D-Glyceraldehyde 3-phosphate <=> D-Erythrose 4-phosphate + D-Fructose 6-phosphate (R08575, EC 2.2.1.2). Catalysed by transaldolase: fsa (LOK61_06670).
(8) D-Erythrose 4-phosphate + D-Xylulose 5-phosphate <=> D-Fructose 6-phosphate + D-Glyceraldehyde 3-phosphate. D-Fructose 6-phosphate + D-Glyceraldehyde 3-phosphate <=> D-Erythrose 4-phosphate + D-Xylulose 5-phosphate (R01067, EC 2.2.1.1). Catalysed by transketolase: LOK61_12205, LOK61_12210.
(9) D-Fructose 6-phosphate <=> alpha-D-Glucose 6-phosphate. alpha-D-Glucose 6-phosphate <=> D-Fructose 6-phosphate (R13199, EC 5.3.1.9). Catalysed by glucose-6-phosphate isomerase: pgi (LOK61_15395).
(10) alpha-D-Glucose 6-phosphate <=> beta-D-Glucose 6-phosphate (R02739, EC 5.3.1.9). Catalysed by glucose-6-phosphate isomerase: pgi.

Reaction sequence 2
(1) D-Galacturonate <=> D-Tagaturonate (R01983, EC 5.3.1.12). Catalysed by glucuronate isomerase: uxaC (LOK61_18265).
(2) D-Tagaturonate <=> D-Altronate. D-Altronate + NAD+ <=> D-Tagaturonate + NADH + H+ (R02555, EC 1.1.1.58). Catalysed by tagaturonate reductase: LOK61_18255.
(3) D-Altronate <=> 2-Dehydro-3-deoxy-D-gluconate. D-Altronate <=> 2-Dehydro-3-deoxy-D-gluconate + H2O (R01540, EC 4.2.1.7). Catalysed by altronate hydrolase: LOK61_18260.
(4) 2-Dehydro-3-deoxy-D-gluconate <=> 2-Dehydro-3-deoxy-6-phospho-D-gluconate. ATP + 2-Dehydro-3-deoxy-D-gluconate <=> ADP + 2-Dehydro-3-deoxy-6-phospho-D-gluconate (R01541, EC 2.7.1.45). Catalysed by 2-dehydro-3-deoxygluconokinase: LOK61_18270.
(5) 2-Dehydro-3-deoxy-6-phospho-D-gluconate <=> Pyruvate + D-Glyceraldehyde 3-phosphate. 2-Dehydro-3-deoxy-6-phospho-D-gluconate <=> D-Glyceraldehyde 3-phosphate + Pyruvate (R05605, EC 4.1.2.14). Catalysed by 2-dehydro-3-deoxyphosphogluconate aldolase / (4S)-4-hydroxy-2-oxoglutarate aldolase: LOK61_18275.

Reaction sequence 3
(1) D-Ribulose 5-phosphate + Formaldehyde <=> D-arabino-Hex-3-ulose 6-phosphate (R05338, EC 4.1.2.43). Catalysed by 3-hexulose-6-phosphate synthase: LOK61_01885.
(2) D-arabino-Hex-3-ulose 6-phosphate <=> D-Fructose 6-phosphate (R05339, EC 5.3.1.27). Catalysed by 6-phospho-3-hexuloisomerase: hxlB (LOK61_01880).
(3) D-Fructose 6-phosphate <=> D-Fructose 1,6-bisphosphate. ATP + D-Fructose 6-phosphate <=> ADP + D-Fructose 1,6-bisphosphate (R00756, EC 2.7.1.11). Catalysed by 6-phosphofructokinase 1: pfkA (LOK61_01475), pfkA (LOK61_16920).
(4) D-Fructose 1,6-bisphosphate <=> D-Glyceraldehyde 3-phosphate. D-Fructose 1,6-bisphosphate <=> Glycerone phosphate + D-Glyceraldehyde 3-phosphate (R01068, EC 4.1.2.13). Catalysed by fructose-bisphosphate aldolase, class I: LOK61_02825; fructose-bisphosphate aldolase, class II: fbaA (LOK61_11220).

Reaction sequence 4
(1) Phosphoenolpyruvate + CO2 <=> Oxaloacetate. Orthophosphate + Oxaloacetate <=> H2O + Phosphoenolpyruvate + CO2 (R00345, EC 4.1.1.31). Catalysed by phosphoenolpyruvate carboxylase: LOK61_17625.
(2) Oxaloacetate <=> (S)-Malate. (S)-Malate + NAD+ <=> Oxaloacetate + NADH + H+ (R00342, EC 1.1.1.37). Catalysed by malate dehydrogenase: mdh (LOK61_02025).

Reaction sequence 5 (genes listed for only part of it)
(1) CO2 + D-Ribulose 1,5-bisphosphate <=> 3-Phospho-D-glycerate. Reaction R00024. No gene is listed for this step.
(2) 3-Phospho-D-glycerate <=> 3-Phospho-D-glyceroyl phosphate. ATP + 3-Phospho-D-glycerate <=> ADP + 3-Phospho-D-glyceroyl phosphate (R01512, EC 2.7.2.3). Catalysed by phosphoglycerate kinase: LOK61_01260.
(3) 3-Phospho-D-glyceroyl phosphate <=> D-Glyceraldehyde 3-phosphate. D-Glyceraldehyde 3-phosphate + Orthophosphate + NAD+ <=> 3-Phospho-D-glyceroyl phosphate + NADH + H+ (R01061, EC 1.2.1.12). Catalysed by glyceraldehyde 3-phosphate dehydrogenase (phosphorylating): gap (LOK61_01250), gap (LOK61_01465).
(4) D-Glyceraldehyde 3-phosphate <=> Glycerone phosphate (R01015, EC 5.3.1.1). Catalysed by triosephosphate isomerase (TIM): tpiA (LOK61_05105).
(5) D-Glyceraldehyde 3-phosphate + Glycerone phosphate <=> D-Fructose 1,6-bisphosphate. Reaction R01068 (LOK61_02825, fbaA), as in step 4 of reaction sequence 3.
(6) D-Fructose 1,6-bisphosphate <=> D-Fructose 6-phosphate. D-Fructose 1,6-bisphosphate + H2O <=> D-Fructose 6-phosphate + Orthophosphate (R00762, EC 3.1.3.11). Catalysed by fructose-1,6-bisphosphatase I: fbp (LOK61_10355).
(7) D-Fructose 6-phosphate + D-Glyceraldehyde 3-phosphate <=> D-Erythrose 4-phosphate + D-Xylulose 5-phosphate. Reaction R01067 (LOK61_12205, LOK61_12210), as in step 8 of reaction sequence 1.
(8) D-Erythrose 4-phosphate + Glycerone phosphate <=> Sedoheptulose 1,7-bisphosphate. Sedoheptulose 1,7-bisphosphate <=> Glycerone phosphate + D-Erythrose 4-phosphate (R01829, EC 4.1.2.13). Catalysed by fructose-bisphosphate aldolase, class I: LOK61_02825; fructose-bisphosphate aldolase, class II: fbaA.
(9) From the product of step 7: D-Erythrose 4-phosphate + D-Fructose 6-phosphate <=> Sedoheptulose 7-phosphate + D-Glyceraldehyde 3-phosphate. Reaction R08575 (fsa), as in step 7 of reaction sequence 1.
(10) From the product of step 8: Sedoheptulose 1,7-bisphosphate <=> Sedoheptulose 7-phosphate. Reaction R01845. No gene is listed for this step.
(11) Sedoheptulose 7-phosphate + D-Glyceraldehyde 3-phosphate <=> D-Ribose 5-phosphate + D-Xylulose 5-phosphate. Reaction R01641 (LOK61_12205, LOK61_12210), as in step 6 of reaction sequence 1.
(12) D-Ribose 5-phosphate <=> D-Ribulose 5-phosphate. Reaction R01056 (rpiA, rpiB), as in step 5 of reaction sequence 1.
(13) From the product of step 11: D-Xylulose 5-phosphate <=> D-Ribulose 5-phosphate. Reaction R01529 (rpe), as in step 4 of reaction sequence 1.
(14) D-Ribulose 5-phosphate <=> D-Ribulose 1,5-bisphosphate. Reaction R01523. No gene is listed for this step.

Reaction sequence 6 (genes listed for only part of it)
(1) Acetyl-CoA <=> Pyruvate. Reaction R01196 or R10866. No gene is listed for this step.
(2) Pyruvate <=> Phosphoenolpyruvate. Reaction R00199 or R00206. No gene is listed for this step.
(3) Phosphoenolpyruvate <=> Oxaloacetate. Reaction R00345 (LOK61_17625), as in step 1 of reaction sequence 4.
(4) Oxaloacetate <=> (S)-Malate. Reaction R00342 (mdh), as in step 2 of reaction sequence 4.
(5) (S)-Malate <=> Fumarate. (S)-Malate <=> Fumarate + H2O (R01082, EC 4.2.1.2). Catalysed by fumarate hydratase, class II: fumC (LOK61_03015), fumC (LOK61_18470).
(6) Fumarate <=> Succinate. Quinone + Succinate <=> Hydroquinone + Fumarate (R02164, EC 1.3.5.1). Catalysed by succinate dehydrogenase flavoprotein subunit: LOK61_03035, LOK61_19415; succinate dehydrogenase iron-sulfur subunit: LOK61_03040, LOK61_19410; succinate dehydrogenase cytochrome b subunit: LOK61_03030, LOK61_19420.
(7) Succinate <=> Succinyl-CoA. ATP + Succinate + CoA <=> ADP + Orthophosphate + Succinyl-CoA (R00405, EC 6.2.1.5). Catalysed by succinyl-CoA synthetase alpha subunit: sucD (LOK61_12520); succinyl-CoA synthetase beta subunit: sucC (LOK61_09910).
(8) Succinyl-CoA <=> 2-Oxoglutarate. Reaction R01197. No gene is listed for this step.
(9) 2-Oxoglutarate <=> Isocitrate. Isocitrate + NADP+ <=> 2-Oxoglutarate + CO2 + NADPH + H+ (R00267, EC 1.1.1.42). Catalysed by isocitrate dehydrogenase: LOK61_01725.
(10) Isocitrate <=> cis-Aconitate. Isocitrate <=> cis-Aconitate + H2O (R01900, EC 4.2.1.3). Catalysed by aconitate hydratase: LOK61_13685.
(11) cis-Aconitate <=> Citrate. Citrate <=> cis-Aconitate + H2O (R01325, EC 4.2.1.3). Catalysed by aconitate hydratase: LOK61_13685.
(12) Citrate <=> (3S)-Citryl-CoA. Reaction R01322. No gene is listed for this step.
(13) (3S)-Citryl-CoA <=> Oxaloacetate + Acetyl-CoA. Reaction R00354. No gene is listed for this step.

Reaction sequence 7 (genes listed for only part of it)
(1) Phosphoenolpyruvate <=> (2R)-O-Phospho-3-sulfolactate. (2R)-O-Phospho-3-sulfolactate <=> Sulfite + Phosphoenolpyruvate (R07476, EC 4.4.1.19). Catalysed by phosphosulfolactate synthase: LOK61_18165.
(2) (2R)-O-Phospho-3-sulfolactate <=> (2R)-3-Sulfolactate. (2R)-O-Phospho-3-sulfolactate + H2O <=> (2R)-3-Sulfolactate + Orthophosphate (R05789, EC 3.1.3.71). Catalysed by 2-phosphosulfolactate phosphatase: LOK61_19960.
(3) (2R)-3-Sulfolactate <=> 3-Sulfopyruvate. (2R)-3-Sulfolactate + NAD+ <=> 3-Sulfopyruvate + NADH + H+ (R07136, EC 1.1.1.37). Catalysed by malate dehydrogenase: mdh.
(4) 3-Sulfopyruvate <=> Sulfoacetaldehyde. Reaction R05774. No gene is listed for this step.
(5) Sulfoacetaldehyde <=> Coenzyme M. Reaction R09153. No gene is listed for this step.

Reaction sequence 8 (genes listed for only part of it)
(1) Sulfate <=> Adenylyl sulfate. ATP + Sulfate <=> Diphosphate + Adenylyl sulfate (R00529, EC 2.7.7.4). Catalysed by sulfate adenylyltransferase subunit 1: LOK61_10635; sulfate adenylyltransferase subunit 2: cysD (LOK61_10640).
(2) Adenylyl sulfate <=> 3'-Phosphoadenylyl sulfate. Reaction R00509. No gene is listed for this step.
(3) 3'-Phosphoadenylyl sulfate <=> Sulfite. Thioredoxin + 3'-Phosphoadenylyl sulfate <=> Thioredoxin disulfide + Sulfite + Adenosine 3',5'-bisphosphate (R02021, EC 1.8.4.8). Catalysed by phosphoadenosine phosphosulfate reductase: LOK61_10645.
(4) Sulfite <=> Hydrogen sulfide. Hydrogen sulfide + 6 Oxidized ferredoxin + 3 H2O <=> Sulfite + 6 Reduced ferredoxin + 6 H+ (R00859, EC 1.8.7.1). Catalysed by sulfite reductase (ferredoxin): LOK61_10660.

Reaction sequence 9
(1) Nitrate <=> Nitrite. Nitrite + H2O + 2 Oxidized ferredoxin <=> Nitrate + 2 Reduced ferredoxin (R00791, EC 1.7.7.2). Catalysed by ferredoxin-nitrate reductase: LOK61_00355.
(2) Nitrite <=> Ammonia. Ammonia + 3 NAD+ + 2 H2O <=> Nitrite + 3 NADH + 3 H+ (R00787, EC 1.7.1.15). Catalysed by nitrite reductase (NADH) large subunit: nirB (LOK61_00375); nitrite reductase (NADH) small subunit: nirD (LOK61_00370).

Further reactions
- Acetyl-CoA <=> Malonyl-CoA. ATP + Acetyl-CoA + HCO3- <=> ADP + Orthophosphate + Malonyl-CoA (R00742, EC 6.4.1.2). Catalysed by acetyl-CoA carboxylase, biotin carboxylase subunit: accC (LOK61_01495), accC (LOK61_15610); acetyl-CoA carboxylase carboxyl transferase subunit alpha: LOK61_20315; acetyl-CoA carboxylase carboxyl transferase subunit beta: accD (LOK61_11225); acetyl-CoA carboxylase biotin carboxyl carrier protein: accB (LOK61_15605).
- Propanoyl-CoA <=> (S)-Methylmalonyl-CoA. ATP + Propanoyl-CoA + HCO3- <=> ADP + Orthophosphate + (S)-Methylmalonyl-CoA (R01859, EC 6.4.1.3). Catalysed by propionyl-CoA carboxylase beta subunit: LOK61_13810.
- (S)-Methylmalonyl-CoA <=> (R)-Methylmalonyl-CoA. (R)-Methylmalonyl-CoA <=> (S)-Methylmalonyl-CoA (R02765, EC 5.1.99.1). Catalysed by methylmalonyl-CoA/ethylmalonyl-CoA epimerase: mce (LOK61_05070).
- (R)-Methylmalonyl-CoA <=> Succinyl-CoA (R00833, EC 5.4.99.2). Catalysed by methylmalonyl-CoA mutase, N-terminal domain: LOK61_20725; methylmalonyl-CoA mutase, C-terminal domain: LOK61_17990.
- (S)-3-Hydroxybutanoyl-CoA <=> Acetoacetyl-CoA. (S)-3-Hydroxybutanoyl-CoA + NAD+ <=> Acetoacetyl-CoA + NADH + H+ (R01975, EC 1.1.1.35). Catalysed by 3-hydroxyacyl-CoA dehydrogenase: LOK61_15100.
- Acetoacetyl-CoA <=> Acetyl-CoA. 2 Acetyl-CoA <=> CoA + Acetoacetyl-CoA (R00238, EC 2.3.1.16, 2.3.1.9). Catalysed by acetyl-CoA C-acetyltransferase: LOK61_08295; acetyl-CoA acyltransferase: LOK61_15095.
- 2-Hydroxymuconate <=> gamma-Oxalocrotonate (R03966, EC 5.3.2.6). Catalysed by 4-oxalocrotonate tautomerase: LOK61_09510.
- 2-Hydroxy-5-methyl-cis,cis-muconate <=> 2-Oxo-5-methyl-cis-muconate (R05389, EC 5.3.2.6). Catalysed by 4-oxalocrotonate tautomerase: LOK61_09510.
- (2S)-Ethylmalonyl-CoA <=> (2R)-Ethylmalonyl-CoA (R09979, EC 5.1.99.1). Catalysed by methylmalonyl-CoA/ethylmalonyl-CoA epimerase: mce.
- Oxaloacetate + Acetyl-CoA <=> Citrate. Citrate + CoA <=> Acetyl-CoA + H2O + Oxaloacetate (R00351, EC 2.3.3.1). Catalysed by citrate synthase: LOK61_07705.
- Isocitrate <=> Oxalosuccinate. Isocitrate + NADP+ <=> Oxalosuccinate + NADPH + H+ (R01899, EC 1.1.1.42). Catalysed by isocitrate dehydrogenase: LOK61_01725.
- Oxalosuccinate <=> 2-Oxoglutarate. Oxalosuccinate <=> 2-Oxoglutarate + CO2 (R00268, EC 1.1.1.42). Catalysed by isocitrate dehydrogenase: LOK61_01725.
- 2-Oxoglutarate <=> L-Glutamate. L-Glutamate + NADP+ + H2O <=> 2-Oxoglutarate + Ammonia + NADPH + H+ (R00248, EC 1.4.1.13, 1.4.1.3). Catalysed by glutamate dehydrogenase (NAD(P)+): LOK61_02345; glutamate synthase (NADPH) large chain: gltB (LOK61_06680); glutamate synthase (NADPH) small chain: LOK61_06685.
- Glutaryl-CoA <=> Crotonoyl-CoA. Glutaryl-CoA + Electron-transferring flavoprotein <=> Crotonoyl-CoA + Reduced electron-transferring flavoprotein + CO2 (R02488, EC 1.3.8.6). Catalysed by glutaryl-CoA dehydrogenase: LOK61_05845, LOK61_11700.
- L-2-Aminoadipate 6-semialdehyde <=> L-2-Aminoadipate (R13037). Catalysed by L-aminoadipate-semialdehyde dehydrogenase: LOK61_18175.
- Glycine <=> L-Serine. 5,10-Methylenetetrahydrofolate + Glycine + H2O <=> Tetrahydrofolate + L-Serine (R00945, EC 2.1.2.1). Catalysed by glycine hydroxymethyltransferase: LOK61_15885.
- Hydroxypyruvate <=> D-Glycerate. D-Glycerate + NAD+ <=> Hydroxypyruvate + NADH + H+ (R01388, EC 1.1.1.26). Catalysed by glyoxylate reductase: LOK61_14410.
- 2-Phospho-D-glycerate <=> Phosphoenolpyruvate. 2-Phospho-D-glycerate <=> Phosphoenolpyruvate + H2O (R00658, EC 4.2.1.11). Catalysed by enolase 1/2/3: eno (LOK61_12470).
- 4-Methylbenzyl alcohol <=> p-Tolualdehyde. 4-Methylbenzyl alcohol + NAD+ <=> p-Tolualdehyde + NADH + H+ (R05282, EC 1.1.1.90). Catalysed by aryl-alcohol dehydrogenase: LOK61_09470.
- 2-Methylbenzyl alcohol <=> 2-Methylbenzaldehyde. 2-Methylbenzyl alcohol + NAD+ <=> 2-Methylbenzaldehyde + NADH + H+ (R05348, EC 1.1.1.90). Catalysed by aryl-alcohol dehydrogenase: LOK61_09470.
- 3-Methylbenzyl alcohol <=> 3-Methylbenzaldehyde. 3-Methylbenzyl alcohol + NAD+ <=> 3-Methylbenzaldehyde + NADH + H+ (R05347, EC 1.1.1.90). Catalysed by aryl-alcohol dehydrogenase: LOK61_09470.
- Phenylacetyl-CoA <=> 2-(1,2-Epoxy-1,2-dihydrophenyl)acetyl-CoA. Phenylacetyl-CoA + Oxygen + NADPH + H+ <=> 2-(1,2-Epoxy-1,2-dihydrophenyl)acetyl-CoA + H2O + NADP+ (R09838, EC 1.14.13.149). Catalysed by ring-1,2-phenylacetyl-CoA epoxidase subunit PaaE: LOK61_14260.
- (3S)-3-Hydroxyadipyl-CoA <=> 3-Oxoadipyl-CoA. (3S)-3-Hydroxyadipyl-CoA + NAD+ <=> 3-Oxoadipyl-CoA + NADH + H+ (R06941, EC 1.1.1.157). Catalysed by 3-hydroxybutyryl-CoA dehydrogenase: LOK61_06090.
- 3-Oxoadipyl-CoA <=> Succinyl-CoA. Succinyl-CoA + Acetyl-CoA <=> CoA + 3-Oxoadipyl-CoA (R00829, EC 2.3.1.16). Catalysed by acetyl-CoA acyltransferase: LOK61_15095.
- Coenzyme M 7-mercaptoheptanoylthreonine-phosphate heterodisulfide <=> Coenzyme B + Coenzyme M. Coenzyme M 7-mercaptoheptanoylthreonine-phosphate heterodisulfide + Dihydromethanophenazine <=> Coenzyme B + Coenzyme M + Methanophenazine (R04540, EC 1.8.98.1). Catalysed by heterodisulfide reductase subunit D: LOK61_01830.
- Acetate <=> Acetyl phosphate. ATP + Acetate <=> ADP + Acetyl phosphate (R00315, EC 2.7.2.1). Catalysed by acetate kinase: LOK61_02965.
- Acetate <=> Acetyl-CoA. ATP + Acetate + CoA <=> AMP + Diphosphate + Acetyl-CoA (R00235, EC 6.2.1.1). Catalysed by acetyl-CoA synthetase: acs (LOK61_13610).
- 10-Formyltetrahydrofolate <=> 5,10-Methenyltetrahydrofolate. 5,10-Methenyltetrahydrofolate + H2O <=> 10-Formyltetrahydrofolate + H+ (R01655, EC 3.5.4.9). Catalysed by methylenetetrahydrofolate dehydrogenase (NADP+) / methenyltetrahydrofolate cyclohydrolase: LOK61_07605.
- 5,10-Methenyltetrahydrofolate <=> 5,10-Methylenetetrahydrofolate. 5,10-Methylenetetrahydrofolate + NADP+ <=> 5,10-Methenyltetrahydrofolate + NADPH (R01220, EC 1.5.1.5). Catalysed by methylenetetrahydrofolate dehydrogenase (NADP+) / methenyltetrahydrofolate cyclohydrolase: LOK61_07605.
- 5,10-Methylenetetrahydrofolate <=> 5-Methyltetrahydrofolate. 5-Methyltetrahydrofolate + NAD+ <=> 5,10-Methylenetetrahydrofolate + NADH + H+ (R07168, EC 1.5.1.54). Catalysed by methylenetetrahydrofolate reductase (NADH): LOK61_19715.
- L-Aspartate <=> 4-Phospho-L-aspartate. ATP + L-Aspartate <=> ADP + 4-Phospho-L-aspartate (R00480, EC 2.7.2.4). Catalysed by aspartate kinase: LOK61_05825, LOK61_08440; bifunctional aspartokinase / homoserine dehydrogenase 1: thrA (LOK61_19760).
- 4-Phospho-L-aspartate <=> L-Aspartate 4-semialdehyde. L-Aspartate 4-semialdehyde + Orthophosphate + NADP+ <=> 4-Phospho-L-aspartate + NADPH + H+ (R02291, EC 1.2.1.11). Catalysed by aspartate-semialdehyde dehydrogenase: LOK61_12445.
- L-Ribulose 5-phosphate <=> D-Xylulose 5-phosphate (R05850, EC 5.1.3.4). Catalysed by L-ribulose-5-phosphate 4-epimerase: LOK61_06590.
- Oxaloacetate <=> Phosphoenolpyruvate. ATP + Oxaloacetate <=> ADP + Phosphoenolpyruvate + CO2 (R00341, EC 4.1.1.49). Catalysed by phosphoenolpyruvate carboxykinase (ATP): pckA (LOK61_16565).
- (S)-Malate <=> Pyruvate + CO2. (S)-Malate + NADP+ <=> Pyruvate + CO2 + NADPH + H+ (R00216, EC 1.1.1.40). Catalysed by malate dehydrogenase (oxaloacetate-decarboxylating)(NADP+): LOK61_15735.
- Benzyl alcohol <=> Benzaldehyde. Benzyl alcohol + NAD+ <=> Benzaldehyde + NADH + H+ (R01763, EC 1.1.1.90). Catalysed by aryl-alcohol dehydrogenase: LOK61_09470.
- (S)-Malate <=> Oxaloacetate. (S)-Malate + Quinone <=> Oxaloacetate + Hydroquinone (R00361, EC 1.1.5.4). Catalysed by malate dehydrogenase (quinone): LOK61_20445.
- Acetaldehyde <=> Acetate. Acetaldehyde + NADP+ + H2O <=> Acetate + NADPH + H+ (R00711, EC 1.2.1.-). Catalysed by aldehyde dehydrogenase: LOK61_11815.
- Glycolate <=> Glyoxylate. Glycolate + NAD+ <=> Glyoxylate + NADH + H+ (R00717, EC 1.1.1.26). Catalysed by glyoxylate reductase: LOK61_14410.
- Fumarate + Acetoacetate <=> 4-Fumarylacetoacetate. Acetoacetate + Fumarate <=> 4-Fumarylacetoacetate + H2O (R01364, EC 3.7.1.2). Catalysed by fumarylacetoacetate (FAA) hydrolase: LOK61_02105.
- Pyruvate <=> Phosphoenolpyruvate. ATP + Pyruvate <=> ADP + Phosphoenolpyruvate (R00200, EC 2.7.1.40). Catalysed by pyruvate kinase: pyk (LOK61_19145).
- Pyruvate <=> Acetyl-CoA. Pyruvate + CoA + NAD+ <=> Acetyl-CoA + CO2 + NADH + H+ (R00209, EC 1.2.1.104). Catalysed by pyruvate dehydrogenase E1 component subunit alpha: pdhA (LOK61_18370); pyruvate dehydrogenase E1 component subunit beta: LOK61_19225; dihydrolipoyl dehydrogenase: lpdA (LOK61_07530), lpdA (LOK61_20095); pyruvate dehydrogenase E2 component (dihydrolipoyllysine-residue acetyltransferase): LOK61_18365.
- (S)-3-Hydroxybutanoyl-CoA <=> Acetoacetyl-CoA. (S)-3-Hydroxybutanoyl-CoA + NADP+ <=> Acetoacetyl-CoA + NADPH + H+ (R01976, EC 1.1.1.157). Catalysed by 3-hydroxybutyryl-CoA dehydrogenase: LOK61_06090.
- L-Glutamate <=> L-Glutamine. 2 L-Glutamate + NADP+ <=> L-Glutamine + 2-Oxoglutarate + NADPH + H+ (R00114, EC 1.4.1.13). Catalysed by glutamate synthase (NADPH) large chain: gltB; glutamate synthase (NADPH) small chain: LOK61_06685.
- L-Glutamate <=> 2-Oxoglutarate. L-Glutamate + NAD+ + H2O <=> 2-Oxoglutarate + Ammonia + NADH + H+ (R00243, EC 1.4.1.3). Catalysed by glutamate dehydrogenase (NAD(P)+): LOK61_02345.
- 2-Oxoglutarate <=> Succinyl-CoA. 2-Oxoglutarate + CoA + NAD+ <=> Succinyl-CoA + CO2 + NADH + H+ (R08549, EC 1.2.1.105). Catalysed by 2-oxoglutarate dehydrogenase E1 component: LOK61_15050; dihydrolipoyl dehydrogenase: lpdA; 2-oxoglutarate dehydrogenase E2 component (dihydrolipoamide succinyltransferase): LOK61_08050, odhB (LOK61_15045).
- L-Glutamate <=> L-Glutamyl-tRNA(Glu). tRNA(Glu) + L-Glutamate + ATP <=> L-Glutamyl-tRNA(Glu) + Diphosphate + AMP (R05578, EC 6.1.1.17). Catalysed by glutamyl-tRNA synthetase: gltX (LOK61_17120).

The pathway described above: Microbial metabolism in diverse environments - Pedobacter mucosus
KEGG pathway pmuo01120
Class: Pathway map
